Ornithine degradation (cytosolic) in Homo sapiens
Subsystem of S1SBMLmodel (MolecularBioinformatics/NAD-GSMM), a genome-scale metabolic model of Homo sapiens. It holds 4 reactions and 4 genes.

1. ORNDC L-Ornithine --> Putrescine + CO2, EC 4.1.1.17
   H + L-Ornithine => CO2 + Putrescine  (unknownCompartment1)
   Genes: ODC1

2. PTRCOX1 Putrescine + Oxygen + H2O --> 4-Aminobutyraldehyde + Ammonia + Hydrogen peroxide, EC 1.4.3.22
   H2O + Oxygen + Putrescine => 4-Aminobutyraldehyde + Hydrogen peroxide + Ammonia  (unknownCompartment1)
   Genes: AOC1

3. r0464c MitoCore 4-Aminobutyraldehyde + NADP+ + H2O --> 4-Aminobutanoate + NADPH + H+, EC 1.2.1.3
   4-Aminobutyraldehyde + H2O + NADP => 4-Aminobutanoate + 2 H + NADPH  (unknownCompartment1)
   Genes: ALDH7A1 or ALDH9A1

4. ABUTD 4-Aminobutyraldehyde + NAD+ + H2O --> 4-Aminobutanoate + NADH + H+, EC 1.2.1.3
   4-Aminobutyraldehyde + H2O + NAD => 4-Aminobutanoate + 2 H + NADH  (unknownCompartment1)
   Genes: ALDH7A1 or ALDH9A1

Genes: ODC1, AOC1, ALDH7A1, ALDH9A1